1408438.3 (emmamglass/ProbioticsAndWomensHealth): Methane metabolism
Organism: Hutsoniella sourekii ATCC 700629
9 reactions and 10 genes.
The model file names no subsystems; reactions are grouped by the subsystem or pathway that their identifiers have in BiGG, VMH, KEGG or MetaCyc, so a group may be only a fragment of its pathway.
Gene identifiers with a prefix, such as dca:Desca_0852, appear to be sequence matches in KEGG and can belong to other species.

1. carbon-monoxide,water:ferredoxin oxidoreductase, EC 1.2.7.4
   Reducedferredoxin + CO2 + 3 H+ ⇌ CO + Oxidizedferredoxin + H2O  (cytosol)
   Genes: dca:Desca_0852

2. Fructose-Bisphosphate Aldolase, Putative, EC 4.1.2.13
   Glycerone-phosphate + Glyceraldehyde3-phosphate ⇌ D-fructose-1,6-bisphosphate  (cytosol)
   Genes: selt:BCS37_10735 or tey:GLW17_03435

3. Fructose-1,6-Bisphosphatase, Putative / D-Fructose-1,6-Bisphosphate 1-Phosphohydrolase, Putative / Fbpase, Putative, EC 3.1.3.11
   D-fructose-1,6-bisphosphate + H2O ⇌ D-fructose-6-phosphate + Phosphate  (cytosol)
   Genes: tkr:C7K43_10470

4. Phosphofructokinase, EC 2.7.1.11
   ATP + D-fructose-6-phosphate ⇌ ADP + H+ + D-fructose-1,6-bisphosphate  (cytosol)
   Genes: abae:CL176_01835 or abae:CL176_07525

5. (2S)-Lactyl-2-Diphospho-5'-Guanosine:7,8-Didemethyl-8-Hydroxy-5-Deazariboflavin Lactylphosphotransferase, EC 2.7.8.28
   7,8-didemethyl-8-hydroxy-5-deazariboflavin + lactyl-(2)-diphospho-(5')-guanosine → 10-[(2S,3S,4R)-5-{[(1S)-1-carboxylatoethyl phosphonato]oxy}-2,3,4-trihydroxypentyl]-8-hydroxy- 2,4-dioxo-2H,3H,4H,10H-pyrimido[4,5-b]quinolin-3-ide + H+ + GMP  (cytosol)
   Genes: gah:GAH_01892

6. L-glutamate:coenzyme F420-0 ligase (GDP-forming), EC 6.3.2.31
   10-[(2S,3S,4R)-5-{[(1S)-1-carboxylatoethyl phosphonato]oxy}-2,3,4-trihydroxypentyl]-8-hydroxy- 2,4-dioxo-2H,3H,4H,10H-pyrimido[4,5-b]quinolin-3-ide + L-Glutamate + GTP → Coenzyme F420-1 + Phosphate + GDP + H+  (cytosol)
   Genes: metz:METMT2_1045

7. L-glutamate:coenzyme F420-1 ligase (GDP-forming), EC 6.3.2.34
   Coenzyme F420-1 + L-Glutamate + GTP → Coenzyme F420 + Phosphate + GDP + H+  (cytosol)
   Genes: metz:METMT2_1045

8. rxn07849, EC 1.2.99.5
   Formylmethanofuran + H2O ⇌ Methanofuran + Formate  (cytosol)
   Genes: dfi:AXF13_04520

9. 5,10-methylenetetrahydromethanopterin:glycine hydroxymethyltransferase, EC 2.1.2.-, 2.1.2.1
   H4MPT + L-Serine ⇌ 5,10-Methylenetetrahydromethanopterin + H2O + Glycine  (cytosol)
   Genes: marr:BKP56_05205

Genes: tkr:C7K43_10470, dca:Desca_0852, abae:CL176_01835, abae:CL176_07525, metz:METMT2_1045, selt:BCS37_10735, tey:GLW17_03435, gah:GAH_01892, dfi:AXF13_04520, marr:BKP56_05205